No description (dengxiao01/model_contorl), a genome-scale metabolic model of Nitratidesulfovibrio vulgaris str. Hildenborough: subsystems with one or two reactions
The model file names no subsystems; reactions are grouped by the subsystem or pathway that their identifiers have in BiGG, VMH, KEGG or MetaCyc, so a group may be only a fragment of its pathway.

Glutamate metabolism
- L-glutamine + H2O <=> NH4(+) + L-glutamate in the generic compartment 1. mnxr100030 (EC 1.4.1.13, 1.4.1.14, 1.4.7.1, 2.4.2.14, 3.5.1.2, 3.5.1.38, 4.3.3.6, 6.3.4.2, 6.3.5.2, 6.3.5.4, 6.3.5.5, 6.3.5.7), encoded by hisH;DVU_0285.

Alternate Carbon Metabolism
- H(+) + NADPH + dihydroxyacetone phosphate <=> NADP(+) + sn-glycerol 3-phosphate in the generic compartment 1. mnxr99877 (EC 1.1.1.49, 1.1.1.8, 1.1.1.94, 1.3.1.20), encoded by gpsA;DVU_3159.
- H(+) + ADP + sn-glycerol 3-phosphate <=> ATP + glycerol in the generic compartment 1. mnxr100348 (EC 2.7.1.30), encoded by glpK;DVU_3134.

Amino acid metabolism: Proline and Arginine metabolism
- N-acetyl-L-glutamate + L-ornithine <=> L-glutamate + N(2)-acetyl-L-ornithine in the generic compartment 1. mnxr102221 (EC 2.3.1.35), encoded by argJ;DVU_0823.

Glycolysis/Gluconeogenesis/Entner-Doudoroff pathway
- (2R)-2-phosphoglycerate <=> (2R)-3-phosphoglycerate in the generic compartment 1. mnxr102547 (EC 5.4.2.1, 5.4.2.11, 5.4.2.12), encoded by gpmA;gpm;DVU_2935 or gpmI;gpmA;DVU_1619.

Lysine biosynthesis
- NADH + (2S,4S)-4-hydroxy-2,3,4,5-tetrahydrodipicolinate + H(+) <=> (S)-2,3,4,5-tetrahydrodipicolinate + NAD(+) + H2O in the generic compartment 1. mnxr108727 (EC 1.17.1.8), encoded by dapB;DVU_1609.

Porphyrin and chlorophyll metabolism
- 2 H(+) + Co-sirohydrochlorin <=> sirohydrochlorin + Co(2+) in the generic compartment 1. mnxr109851 (EC 4.99.1.3), encoded by cbiKc;DVU_1365 or cbiKp;DVU_0650.
- (S)-S-adenosyl-L-methionine + Co-precorrin-5B <=> S-adenosyl-L-homocysteine + Co-precorrin-6A in the generic compartment 1. mnxr153236 (EC 2.1.1.195), encoded by cbiD;DVU_2750.

Vitamin B6 metabolism
- 3-amino-2-oxopropyl phosphate + 1-deoxy-D-xylulose 5-phosphate <=> H(+) + pyridoxine 5'-phosphate + phosphate + 2 H2O in the generic compartment 1. mnxr109875 (EC 2.6.99.2), encoded by pdxJ;DVU_1908.

S-methyl-5'-thioadenosine degradation III
- S-methyl-5'-thioadenosine + H(+) + H2O <=> S-methyl-5'-thioinosine + NH4(+) in the generic compartment 1. mnxr113074 (EC 3.5.4.31), encoded by mtaD;DVU_1825.

Purine metabolism
- a ribonucleoside + phosphate <=> a ribonucleoside 5'-phosphate + H2O in the generic compartment 1. mnxr115623 (EC 3.1.3.5), encoded by surE;DVU_2142.
- GMP + diphosphate <=> 5-phospho-alpha-D-ribose 1-diphosphate + guanine in the generic compartment 1. mnxr145113 (EC 2.4.2.22, 2.4.2.7, 2.4.2.8), encoded by gpt;DVU_1066.

heme b biosynthesis III (from siroheme)
- 12,18-didecarboxysiroheme + 2 CO2 <=> siroheme + 2 H(+) in the generic compartment 1. mnxr119635 (EC 4.1.1.111), encoded by ahbA;DVU_0854 or ahbB;DVU_3167.
- 2 (S)-S-adenosyl-L-methionine + Fe-coproporphyrin III <=> 2 5'-deoxyadenosine + 2 CO2 + heme b + 2 L-methionine in the generic compartment 1. mnxr119638 (EC 1.3.98.6), encoded by ahbD;DVU_0855.

molybdenum cofactor biosynthesis
- (8S)-3',8-cyclo-7,8-dihydroguanosine 5'-triphosphate <=> cyclic pyranopterin phosphate + diphosphate in the generic compartment 1. mnxr121181 (EC 4.6.1.17), encoded by moaC;DVU_0289.

CDP-diacylglycerol biosynthesis III
- an acyl phosphate + sn-glycerol 3-phosphate <=> a 1-acyl-sn-glycero-3-phosphate + phosphate in the generic compartment 1. mnxr122885 (EC 2.3.1.275), encoded by plsY;DVU_3208.

Oxidative Phosphorylation
- diphosphate + H2O <=> H(+) + 2 phosphate in the generic compartment 1. mnxr145285 (EC 3.1.3.1, 3.1.3.2, 3.6.1.1, 3.6.2.1), encoded by IPYR_DESVH.

Valine, leucine, and isoleucine metabolism
- (2R,3R)-2,3-dihydroxy-3-methylpentanoate + NADP(+) <=> H(+) + (S)-2-ethyl-2-hydroxy-3-oxobutanoate + NADPH in the generic compartment 1. mnxr145320 (EC 1.1.1.86), encoded by ilvC;DVU_1378.
- 3-methyl-2-oxobutanoate + H2O <=> (2R)-2,3-dihydroxy-3-methylbutanoate in the generic compartment 1. mnxr97358 (EC 4.2.1.9), encoded by ilvD;DVU_3373.

Selenoamino acid metabolism
- selenophosphate + 2 H(+) + AMP + phosphate <=> ATP + hydrogenselenide + H2O in the generic compartment 1. mnxr146403 (EC 2.7.9.3), encoded by selD;DVU_1332.

Glycine, serine and threonine metabolism
- (1S,2R)-1-C-(indol-3-yl)glycerol 3-phosphate + L-serine <=> D-glyceraldehyde 3-phosphate + L-tryptophan + H2O in the generic compartment 1. mnxr146414 (EC 4.2.1.20), encoded by trpA;DVU_0471.

D-Glutamine and D-glutamate metabolism
- H(+) + ADP + UDP-N-acetyl-alpha-D-muramoyl-L-alanyl-D-glutamate + phosphate <=> D-glutamate + ATP + UDP-N-acetyl-alpha-D-muramoyl-L-alanine in the generic compartment 1. mnxr146663 (EC 6.3.2.9), encoded by murD;DVU_2506.

superpathway of adenosylcobalamin salvage from cobinamide I
- adenosylcob(III)inamide-GDP + alpha-ribazole 5'-phosphate <=> GMP + H(+) + adenosylcob(III)alamin 5'-phosphate in the generic compartment 1. mnxr151023 (EC 2.7.8.26), encoded by cobS;DVU_0914.

Lipopolysaccharide Biosynthesis / Recycling
- D-arabinose 5-phosphate + phosphoenolpyruvate + H2O <=> 3-deoxy-alpha-D-manno-2-octulosonate-8-phosphate + phosphate in the generic compartment 1. mnxr152039 (EC 2.5.1.55, 4.1.2.16), encoded by kdsA;DVU_1624.
- ADP-D-glycero-beta-D-manno-heptose <=> ADP-L-glycero-beta-D-manno-heptose in the generic compartment 1. mnxr192676 (EC 5.1.3.20), encoded by hldD;rfaD;DVU_0481.

Biotin metabolism
- (S)-S-adenosyl-L-methionine + (S)-8-amino-7-oxononanoate <=> (7R,8S)-7,8-diammoniononanoate + S-adenosyl-4-methylsulfanyl-2-oxobutanoate in the generic compartment 1. mnxr152975 (EC 2.6.1.62), encoded by bioA;DVU_2559.

Biomass and maintenance functions
- H(+) + ADP + phosphate <=> ATP + H2O in the generic compartment 1. mnxr153054 (EC 2.3.1.193, 2.7.1.1, 2.7.1.2, 2.7.11.24, 3.1.3.1, 3.1.3.2, 3.1.3.29, 3.4.21.53, 3.6.1.-, 3.6.1.15, 3.6.1.3, 3.6.1.5, 3.6.1.8, 3.6.2.1, 3.6.3.1, 3.6.3.10, 3.6.3.11, 3.6.3.12, 3.6.3.14, 3.6.3.15, 3.6.3.16, 3.6.3.17, 3.6.3.18, 3.6.3.19, 3.6.3.2, 3.6.3.20, 3.6.3.21, 3.6.3.22, 3.6.3.23, 3.6.3.24, 3.6.3.25, 3.6.3.26, 3.6.3.27, 3.6.3.28, 3.6.3.29, 3.6.3.3, 3.6.3.30, 3.6.3.31, 3.6.3.32, 3.6.3.33, 3.6.3.34, 3.6.3.35, 3.6.3.36, 3.6.3.37, 3.6.3.38, 3.6.3.39, 3.6.3.4, 3.6.3.40, 3.6.3.41, 3.6.3.42, 3.6.3.43, 3.6.3.44, 3.6.3.46, 3.6.3.47, 3.6.3.48, 3.6.3.49, 3.6.3.5, 3.6.3.50, 3.6.3.51, 3.6.3.52, 3.6.3.53, 3.6.3.54, 3.6.3.55, 3.6.3.6, 3.6.3.7, 3.6.3.8, 3.6.3.9, 3.6.4.1, 3.6.4.10, 3.6.4.11, 3.6.4.12, 3.6.4.13, 3.6.4.2, 3.6.4.3, 3.6.4.4, 3.6.4.5, 3.6.4.6, 3.6.4.7, 3.6.4.8, 3.6.4.9, 5.6.1.1, 5.6.1.7, 5.6.1.8, 7.1.2.1, 7.1.2.2, 7.6.2.1, 7.6.2.2), encoded by ruvA;DVU_2256 or ruvB;DVU_2255.

Biosynthesis of steroids
- CTP + H(+) + 2-C-methyl-D-erythritol 4-phosphate <=> diphosphate + 4-CDP-2-C-methyl-D-erythritol in the generic compartment 1. mnxr153215 (EC 2.7.7.60), encoded by ispDF;ispD;DVU_1454.
- CMP + 2-C-methyl-D-erythritol 2,4-cyclic diphosphate <=> 4-CDP-2-C-methyl-D-erythritol 2-phosphate in the generic compartment 1. mnxr188381 (EC 4.6.1.12), encoded by ispDF;ispD;DVU_1454.

Thiamine metabolism
- CO2 + 1-deoxy-D-xylulose 5-phosphate <=> H(+) + pyruvate + D-glyceraldehyde 3-phosphate in the generic compartment 1. mnxr153417 (EC 2.2.1.7), encoded by dxs;DVU_1350.

sulfoacetaldehyde degradation IV
- 2-hydroxyethane-1-sulfonate <=> H(+) + sulfite + acetaldehyde in the generic compartment 1. mnxr165030, encoded by iseG;DVU_2824.

Pantothenate and CoA biosynthesis
- (2S)-2-acetolactate + H(+) + NADPH <=> NADP(+) + (2R)-2,3-dihydroxy-3-methylbutanoate in the generic compartment 1. mnxr173045 (EC 1.1.1.383, 1.1.1.86), encoded by ilvC;DVU_1378.

Glycine and Serine Metabolism
- (6R)-5,10-methylene-5,6,7,8-tetrahydrofolate + glycine + H2O <=> (6S)-5,6,7,8-tetrahydrofolate + L-serine in the generic compartment 1. mnxr188117 (EC 2.1.2.1), encoded by glyA;DVU_1203.

Folate Metabolism
- (6S)-10-formyltetrahydrofolate + H(+) <=> 5,10-methenyltetrahydrofolate + H2O in the generic compartment 1. mnxr188454 (EC 1.5.1.15, 3.5.4.9), encoded by folD;DVU_0323.
- (6R)-5,10-methylene-5,6,7,8-tetrahydrofolate + NADP(+) <=> 5,10-methenyltetrahydrofolate + NADPH in the generic compartment 1. mnxr188456 (EC 1.5.1.15, 1.5.1.5), encoded by folD;DVU_0323.

Pyruvate metabolism
- acetyl-CoA + phosphate <=> acetyl phosphate + CoA in the generic compartment 1. mnxr188714 (EC 2.3.1.19, 2.3.1.8), encoded by pta;DVU_3029.
- acetate + ATP <=> acetyl phosphate + ADP in the generic compartment 1. mnxr95269 (EC 2.7.2.1, 2.7.2.15, 2.7.2.2), encoded by ackA;DVU_3030.

Pyrimidine metabolism
- (6R)-5,10-methylene-5,6,7,8-tetrahydrofolate + H(+) + dUMP + NADPH <=> (6S)-5,6,7,8-tetrahydrofolate + dTMP + NADP(+) in the generic compartment 1. mnxr188918 (EC 1.5.1.3, 2.1.1.148, 2.1.1.45), encoded by thyX;DVU_2254.

Cofactor and Prosthetic Group Biosynthesis, Pantothenate and CoA Biosynthesis
- 3'-dephospho-CoA + diphosphate <=> H(+) + (R)-4'-phosphopantetheine + ATP in the generic compartment 1. mnxr190696 (EC 2.7.7.3), encoded by coaD;DVU_1532.

Lipopolysaccharide biosynthesis
- UDP-3-O-[(3R)-3-hydroxytetradecanoyl]-N-acetyl-alpha-D-glucosamine + H2O <=> UDP-3-O-[(3R)-3-hydroxytetradecanoyl]-alpha-D-glucosamine + acetate in the generic compartment 1. mnxr192046 (EC 3.5.1.108), encoded by lpxC;DVU_2917.

Alanine and Aspartate Metabolism
- D-alanine <=> L-alanine in the generic compartment 1. mnxr95693 (EC 2.6.1.21, 5.1.1.1), encoded by alr;DVU_0955.

Nucleotides
- diphosphate + H(+) + dTMP <=> dTTP + H2O in the generic compartment 1. mnxr97809 (EC 3.6.1.-, 3.6.1.19, 3.6.1.23, 3.6.1.55, 3.6.1.8, 3.6.1.9), encoded by DVU_0527.

Nitrogen metabolism
- formamide + H2O <=> formate + NH4(+) in the generic compartment 1. mnxr99615 (EC 3.5.1.49), encoded by amiF;DVU_1164.

Glycerophospholipid metabolism
- NADH + H(+) + dihydroxyacetone phosphate <=> sn-glycerol 3-phosphate + NAD(+) in the generic compartment 1. mnxr99876 (EC 1.1.1.8, 1.1.1.94, 1.1.5.3), encoded by gpsA;DVU_3159.